Histidine metabolism in Yarrowia lipolytica
Subsystem of Genome-scale model of Yarrowia lipolytica W29 (yhong075-sketch/iyali26_gem), a genome-scale metabolic model of Yarrowia lipolytica. It holds 10 reactions and 8 genes.

reaction | equation | compartment | EC | gene rule | PMID
R170: ATP phosphoribosyltransferase | ATP + PRPP => diphosphate + 5-phosphoribosyl-ATP + H+_p+1 | cytoplasm | 2.4.2.17 | COBRAProtein191 [YALI1C06626g] | -
R390: histidinol-phosphatase | H2O + L-histidinol phosphate + H+_p+1 => phosphate + L-histidinol | cytoplasm | 3.1.3.15 | YALI1_E05963g [YALI1E05963g] | -
R389: histidinol dehydrogenase | H2O + 2 NAD + L-histidinol => 2 NADH + L-histidine + H+_p+1 | cytoplasm | 1.1.1.23 | COBRAProtein416 [YALI1A15879g] | -
R391: histidinol-phosphate transaminase | L-glutamate + 3-(imidazol-4-yl)-2-oxopropyl dihydrogen phosphate + 2 H+_p+1 => 2-oxoglutarate + L-histidinol phosphate | cytoplasm | 2.6.1.9 | COBRAProtein418 [YALI1E01793g] | -
R415: Imidazole-glycerol-3-phosphate synthase | 5-[(5-phospho-1-deoxy-D-ribulos-1-ylamino)methylideneamino]-1-(5-phospho-D-ribosyl)imidazole-4-carboxamide + L-glutamine + 2 H+_p+1 => L-glutamate + AICAR + D-erythro-1-(imidazol-4-yl)glycerol 3-phosphate | cytoplasm | 2.4.2.-, 3.5.1.2 | YALI1_C09467g [YALI1C09467g] | -
R416: imidazoleglycerol-phosphate dehydratase | D-erythro-1-(imidazol-4-yl)glycerol 3-phosphate => H2O + 3-(imidazol-4-yl)-2-oxopropyl dihydrogen phosphate + 2 H+_p+1 | cytoplasm | 4.2.1.19 | YALI1_E40305g [YALI1E40305g] | -
R652: phosphoribosyl-ATP pyrophosphatase | H2O + 5-phosphoribosyl-ATP + 6 H+_p+1 => diphosphate + 1-(5-phosphoribosyl)-5'-AMP | cytoplasm | 3.6.1.31 | COBRAProtein416 [YALI1A15879g] | -
R651: phosphoribosyl-AMP cyclohydrolase | H2O + 1-(5-phosphoribosyl)-5'-AMP => 1-(5-phospho-D-ribosyl)-5-[(5-phospho-D-ribosylamino)methylideneamino]imidazole-4-carboxamide + 4 H+_p+1 | cytoplasm | 3.5.4.19 | COBRAProtein416 [YALI1A15879g] | -
R6: 1-(5-phosphoribosyl)-5-[(5-phosphoribosylamino)methylideneamino)imidazole-4-carboxamide isomerase | 1-(5-phospho-D-ribosyl)-5-[(5-phospho-D-ribosylamino)methylideneamino]imidazole-4-carboxamide => 5-[(5-phospho-1-deoxy-D-ribulos-1-ylamino)methylideneamino]-1-(5-phospho-D-ribosyl)imidazole-4-carboxamide | cytoplasm | 5.3.1.16 | COBRAProtein7 [YALI1F07827g] | -
R394: hnRNP arginine N-methyltransferase | S-adenosyl-L-methionine + L-histidine => S-adenosyl-L-homocysteine + N(pros)-methyl-L-histidine + H+_p+1 | cytoplasm | 2.1.1.- | YALI1_E21983g [YALI1E21983g] | -

Genes: COBRAProtein7, COBRAProtein191, COBRAProtein416, YALI1_E05963g, COBRAProtein418, YALI1_E21983g, YALI1_C09467g, YALI1_E40305g